Novobiocin biosynthesis in Sulfolobus islandicus LAL14/1
Subsystem of Path2Models BMID000000142556, a genome-scale metabolic model of Sulfolobus islandicus LAL14/1. It holds 2 reactions and 4 genes.
The model assigns no subsystems; reactions are grouped by the KEGG pathway of their KEGG reaction, so a group may be only a fragment of its pathway. Arrows are two-way because the pipeline did not curate directions.

1. L-tyrosine:2-oxoglutarate aminotransferase (MNXR32524_i), EC 2.6.1.1, 2.6.1.5, 2.6.1.57, 2.6.1.9
   2-oxoglutarate + L-tyrosine zwitterion <=> 3-(4-hydroxyphenyl)pyruvate + L-glutamate  (intracellular)
   Genes: SIL_RS05910 [SiL_1184] or hisC [SiL_1418] or SIL_RS07745 [SiL_1545]
   KEGG R00734

2. Prephenate:NAD+ oxidoreductase(decarboxylating) (MNXR4402_i), EC 1.3.1.12, 1.3.1.43, 1.3.1.52
   prephenate + NAD(+) <=> NADH(2-) + CO(2) + 3-(4-hydroxyphenyl)pyruvate  (intracellular)
   Genes: SIL_RS08485 [SiL_1689]
   KEGG R01728

Genes: SIL_RS05910, hisC, SIL_RS07745, SIL_RS08485